# Monobactam biosynthesis - Escherichia coli ABU 83972
KEGG pathway eab00261
Organism: Escherichia coli ABU 83972 (Prokaryotes > Bacteria > Enterobacteria > Escherichia)
The steps and any description are KEGG's general ones. This genome's genes are matched to them by orthology.
Class: Metabolism > Biosynthesis of other secondary metabolites

Reactions
L-Aspartate => 4-Phospho-L-aspartate. ATP + L-Aspartate <=> ADP + 4-Phospho-L-aspartate (R00480, EC 2.7.2.4). Catalysed by aspartate kinase: lysC (ECABU_c45470); bifunctional aspartokinase / homoserine dehydrogenase 1: thrA (ECABU_c00010); bifunctional aspartokinase / homoserine dehydrogenase 2: metL (ECABU_c44470).
Sulfate => Adenylyl sulfate. ATP + Sulfate <=> Diphosphate + Adenylyl sulfate (R00529, EC 2.7.7.4). Catalysed by sulfate adenylyltransferase subunit 1: cysN (ECABU_c30260); sulfate adenylyltransferase subunit 2: cysD (ECABU_c30270).
Pyruvate + L-Aspartate 4-semialdehyde => (2S,4S)-4-Hydroxy-2,3,4,5-tetrahydrodipicolinate. L-Aspartate 4-semialdehyde + Pyruvate <=> (2S,4S)-4-Hydroxy-2,3,4,5-tetrahydrodipicolinate + H2O (R10147, EC 4.3.3.7). Catalysed by 4-hydroxy-tetrahydrodipicolinate synthase: dapA (ECABU_c27900), ECABU_c07280.
(2S,4S)-4-Hydroxy-2,3,4,5-tetrahydrodipicolinate => 2,3,4,5-Tetrahydrodipicolinate. 2,3,4,5-Tetrahydrodipicolinate + NAD+ + H2O <=> (2S,4S)-4-Hydroxy-2,3,4,5-tetrahydrodipicolinate + NADH + H+ (R04198, EC 1.17.1.8). Catalysed by 4-hydroxy-tetrahydrodipicolinate reductase: dapB (ECABU_c00340).
(2S,4S)-4-Hydroxy-2,3,4,5-tetrahydrodipicolinate => 2,3,4,5-Tetrahydrodipicolinate. 2,3,4,5-Tetrahydrodipicolinate + NADP+ + H2O <=> (2S,4S)-4-Hydroxy-2,3,4,5-tetrahydrodipicolinate + NADPH + H+ (R04199, EC 1.17.1.8). Catalysed by 4-hydroxy-tetrahydrodipicolinate reductase: dapB.

Other genes on the map
asd (ECABU_c38620): aspartate-semialdehyde dehydrogenase [K00133; EC 1.2.1.11]
